One subsystem of BiGGr 562_58452, a genome-scale metabolic model of Escherichia coli (genome 562.58452): 26 reactions and 21 genes.
The model file names no subsystems; reactions are grouped by the subsystem or pathway that their identifiers have in BiGG, VMH, KEGG or MetaCyc, so a group may be only a fragment of its pathway.

1. dihydroorotase, EC 3.5.2.3
   (S)-dihydroorotate + H2O ⇌ N-carbamoyl-L-aspartate(2-) + hydron  (cytosol)
   Genes: OKBOCJPD_02680

2. orotidine-5'-phosphate decarboxylase, EC 4.1.1.23
   hydron + orotidine 5'-phosphate(3-) → CO2 + uridine 5'-monophosphate(2-)  (cytosol)
   Genes: OKBOCJPD_02449

3. GMP reductase, EC 1.7.1.7
   guanosine 5'-monophosphate(2-) + 2 hydron + NADPH(4-) → IMP(2-) + NADP(3-) + ammonium  (cytosol)
   Genes: OKBOCJPD_03616

4. IMP cyclohydrolase, EC 2.1.2.3, 3.5.4.10
   H2O + IMP(2-) ⇌ 5-formamido-1-(5-phospho-D-ribosyl)imidazole-4-carboxamide(2-)  (cytosol)
   Genes: OKBOCJPD_04117

5. phosphoribosylaminoimidazolecarboxamide formyltransferase, EC 2.1.2.3
   (6R)-10-formyltetrahydrofolate(2-) + 5-amino-1-(5-phospho-D-ribosyl)imidazole-4-carboxamide(2-) ⇌ 5-formamido-1-(5-phospho-D-ribosyl)imidazole-4-carboxamide(2-) + (6S)-5,6,7,8-tetrahydrofolate(2-)  (cytosol)
   Genes: OKBOCJPD_04117

6. phosphoribosylglycinamide formyltransferase, EC 2.1.2.2
   (6R)-10-formyltetrahydrofolate(2-) + N(1)-(5-phospho-beta-D-ribosyl)glycinamide(1-) ⇌ N(2)-formyl-N(1)-(5-phospho-beta-D-ribosyl)glycinamide(2-) + hydron + (6S)-5,6,7,8-tetrahydrofolate(2-)  (cytosol)
   Genes: OKBOCJPD_01182

7. phosphoribosylformylglycinamidine synthase, EC 6.3.5.3
   ATP(4-) + N(2)-formyl-N(1)-(5-phospho-beta-D-ribosyl)glycinamide(2-) + L-glutamine + H2O → ADP(3-) + 2-formamido-N(1)-(5-O-phosphonato-beta-D-ribosyl)acetamidine + L-glutamate(1-) + hydron + phosphate  (cytosol)
   Genes: OKBOCJPD_01124

8. phosphoribosylglycinamide synthase, EC 6.3.4.13
   ATP(4-) + glycine + 5-phospho-beta-D-ribosylaminium(1-) ⇌ ADP(3-) + N(1)-(5-phospho-beta-D-ribosyl)glycinamide(1-) + hydron + phosphate  (cytosol)
   Genes: OKBOCJPD_04118

9. GAR transformylase-T, EC 2.1.2, 2.1.2.-
   ATP(4-) + formate + N(1)-(5-phospho-beta-D-ribosyl)glycinamide(1-) → ADP(3-) + N(2)-formyl-N(1)-(5-phospho-beta-D-ribosyl)glycinamide(2-) + hydron + phosphate  (cytosol)
   Genes: OKBOCJPD_01842

10. IMP dehydrogenase, EC 1.1.1.205
   H2O + IMP(2-) + NAD(1-) → hydron + NADH(2-) + 5'-xanthylate(2-)  (cytosol)
   Genes: OKBOCJPD_01173

11. GMP synthase, EC 6.3.5.2
   ATP(4-) + L-glutamine + H2O + 5'-xanthylate(2-) → adenosine 5'-monophosphate(2-) + L-glutamate(1-) + guanosine 5'-monophosphate(2-) + 2 hydron + diphosphate(3-)  (cytosol)
   Genes: OKBOCJPD_01174

12. adenylsuccinate lyase, EC 4.3.2.2
   N(6)-(1,2-dicarboxylatoethyl)-AMP(4-) ⇌ adenosine 5'-monophosphate(2-) + fumarate(2-)  (cytosol)
   Genes: OKBOCJPD_02610

13. adenylosuccinate lyase, EC 4.3.2.2
   SAICAR(4-) ⇌ 5-amino-1-(5-phospho-D-ribosyl)imidazole-4-carboxamide(2-) + fumarate(2-)  (cytosol)
   Genes: OKBOCJPD_02610

14. Fumarate dependent DHORD, EC 1.3.98.1
   (S)-dihydroorotate + fumarate(2-) → orotate + succinate(2-)  (cytosol)

15. orotate phosphoribosyltransferase, EC 2.4.2.10
   orotidine 5'-phosphate(3-) + diphosphate(3-) ⇌ orotate + 5-O-phosphonato-alpha-D-ribofuranosyl diphosphate(5-)  (cytosol)
   Genes: OKBOCJPD_00069

16. glutamine phosphoribosyldiphosphate amidotransferase, EC 2.4.2.14
   L-glutamine + H2O + 5-O-phosphonato-alpha-D-ribofuranosyl diphosphate(5-) → L-glutamate(1-) + diphosphate(3-) + 5-phospho-beta-D-ribosylaminium(1-)  (cytosol)
   Genes: OKBOCJPD_01373

17. GMP synthase, EC 6.3.5.2
   ATP(4-) + ammonium + 5'-xanthylate(2-) → adenosine 5'-monophosphate(2-) + guanosine 5'-monophosphate(2-) + 2 hydron + diphosphate(3-)  (cytosol)
   Genes: OKBOCJPD_01174

18. adenylosuccinate synthase, EC 6.3.4.4
   L-aspartate(1-) + GTP(4-) + IMP(2-) → N(6)-(1,2-dicarboxylatoethyl)-AMP(4-) + GDP(3-) + 2 hydron + phosphate  (cytosol)
   Genes: OKBOCJPD_03941

19. dihydroorotic acid (menaquinone-8)
   (S)-dihydroorotate + menaquinone-8 → menaquinol-8 + orotate  (cytosol)
   Genes: OKBOCJPD_02790

20. phosphoribosylaminoimidazole carboxylase (mutase rxn), EC 5.4.99.18
   5-amino-1-(5-phosphonato-D-ribosyl)imidazole-4-carboxylate ⇌ 5-carboxylatoamino-1-(5-O-phosphonato-D-ribosyl)imidazole(3-)  (cytosol)
   Genes: OKBOCJPD_03191

21. dihydoorotic acid dehydrogenase (quinone8)
   (S)-dihydroorotate + ubiquinone-8 → orotate + ubiquinol-8  (cytosol)
   Genes: OKBOCJPD_02790

22. CTP synthase (glutamine), EC 6.3.4.2
   ATP(4-) + L-glutamine + H2O + UTP(4-) → ADP(3-) + CTP(4-) + L-glutamate(1-) + 2 hydron + phosphate  (cytosol)
   Genes: OKBOCJPD_00904

23. phosphoribosylaminoimidazolesuccinocarboxamide synthase, EC 6.3.2.6
   5-amino-1-(5-phosphonato-D-ribosyl)imidazole-4-carboxylate + L-aspartate(1-) + ATP(4-) → SAICAR(4-) + ADP(3-) + hydron + phosphate  (cytosol)
   Genes: OKBOCJPD_01208

24. yUMP synthetase
   D-ribofuranose 5-phosphate(2-) + uracil ⇌ H2O + pseudouridine 5'-phosphate(2-)  (cytosol)
   Genes: OKBOCJPD_01522

25. Purine Nucleoside Phorphoramidase
   N(epsilon)-(5'-guanylyl)-N(alpha)-acetyl-L-lysine methyl ester(1-) + H2O → guanosine 5'-monophosphate(2-) + N(alpha)-acetyl-L-lysine methyl ester(1+)  (cytosol)
   Genes: OKBOCJPD_02638

26. pseudouridine kinase
   ATP(4-) + pseudouridine → ADP(3-) + hydron + pseudouridine 5'-phosphate(2-)  (cytosol)
   Genes: GAP

Genes: OKBOCJPD_02680, OKBOCJPD_02449, OKBOCJPD_02790, OKBOCJPD_00069, OKBOCJPD_04117, OKBOCJPD_01173, OKBOCJPD_03191, OKBOCJPD_02610, OKBOCJPD_00904, OKBOCJPD_03941, OKBOCJPD_01174, OKBOCJPD_01842, OKBOCJPD_01373, OKBOCJPD_03616, OKBOCJPD_01182, OKBOCJPD_04118, OKBOCJPD_01124, OKBOCJPD_01208, OKBOCJPD_01522, OKBOCJPD_02638, GAP

Subsystem: Purine and Pyrimidine Biosynthesis